A KEGG organism pathway
Organism: Agrobacterium vitis VAR03-1 (Prokaryotes > Bacteria > Alphaproteobacteria > Agrobacterium)
Derived from the reference map by orthology, which does not show that the pathway is active here.
Only part of this genome's gene assignments is listed here.

## Reaction sequence 1
(1) D-Glucose 1-phosphate => ADP-glucose. ATP + D-Glucose 1-phosphate <=> Diphosphate + ADP-glucose (R00948, EC 2.7.7.27). Catalysed by glucose-1-phosphate adenylyltransferase: glgC (RvVAR031_30500).
(2) ADP-glucose => Amylose. ADP-glucose + Amylose <=> ADP + Amylose (R02421, EC 2.4.1.21). Catalysed by starch synthase: glgA1 (RvVAR031_30510), glgA1 (RvVAR031_37460).
(3) Amylose <=> Starch (R02110, EC 2.4.1.18). Catalysed by 1,4-alpha-glucan branching enzyme: glgB (RvVAR031_30490), glgB1 (RvVAR031_42120).
(4) Starch => Maltodextrin. Starch + n H2O <=> (n+1) Maltodextrin (R11261, EC 3.2.1.68). Catalysed by isoamylase: RvVAR031_07980.
(5) Maltodextrin <=> 1-alpha-D-[(1->4)-alpha-D-Glucosyl](n-1)-alpha-D-glucopyranoside (R01824, EC 5.4.99.15). Catalysed by (1->4)-alpha-D-glucan 1-alpha-D-glucosylmutase: RvVAR031_41380.
(6) 1-alpha-D-[(1->4)-alpha-D-Glucosyl](n-1)-alpha-D-glucopyranoside => alpha,alpha-Trehalose. 1-alpha-D-[(1->4)-alpha-D-Glucosyl](n-1)-alpha-D-glucopyranoside + H2O <=> alpha,alpha-Trehalose + Maltodextrin (R11256, EC 3.2.1.141). Catalysed by maltooligosyltrehalose trehalohydrolase: treZ (RvVAR031_41370).

## Reaction sequence 2
(1) Starch => D-Glucose 1-phosphate. Starch + Orthophosphate <=> Amylose + D-Glucose 1-phosphate (R02111, EC 2.4.1.1). Catalysed by glycogen phosphorylase: glgP (RvVAR031_30480); 4-alpha-glucanotransferase: RvVAR031_42150; glycogen debranching enzyme: glgX (RvVAR031_30530).
(2) D-Glucose 1-phosphate <=> D-Glucose 6-phosphate (R08639, EC 5.4.2.2). Catalysed by phosphoglucomutase: RvVAR031_30520.

## Further reactions
- D-Glucose 1-phosphate => UDP-glucose. UTP + D-Glucose 1-phosphate <=> Diphosphate + UDP-glucose (R00289, EC 2.7.7.9). Catalysed by UTP--glucose-1-phosphate uridylyltransferase: galU (RvVAR031_30240).
- D-Glucose 1-phosphate => CDP-glucose. CTP + D-Glucose 1-phosphate <=> Diphosphate + CDP-glucose (R00956, EC 2.7.7.33). Catalysed by glucose-1-phosphate cytidylyltransferase: ddhA (RvVAR031_08680).
- D-Glucose => D-Glucose 6-phosphate. ATP + D-Glucose <=> ADP + D-Glucose 6-phosphate (R00299, EC 2.7.1.2). Catalysed by glucokinase: glk (RvVAR031_05680).
- D-Glucose 6-phosphate <=> D-Fructose 6-phosphate (R00771, EC 5.3.1.9). Catalysed by glucose-6-phosphate isomerase: pgi (RvVAR031_07950).
- UDP-glucose + D-Glucose 6-phosphate => alpha,alpha'-Trehalose 6-phosphate. UDP-glucose + alpha-D-Glucose 6-phosphate <=> UDP + alpha,alpha'-Trehalose 6-phosphate (R02737, EC 2.4.1.15). Catalysed by trehalose 6-phosphate synthase: otsA (RvVAR031_06710).
- alpha,alpha'-Trehalose 6-phosphate => alpha,alpha-Trehalose. alpha,alpha'-Trehalose 6-phosphate + H2O <=> alpha,alpha-Trehalose + Orthophosphate (R02778, EC 3.1.3.12). Catalysed by trehalose 6-phosphate phosphatase: RvVAR031_06720.
- alpha-Maltose 1-phosphate => Amylose. alpha-Maltose 1-phosphate + Amylose(n) <=> Orthophosphate + Amylose(n+2) (R09994, EC 2.4.99.16). Catalysed by starch synthase (maltosyl-transferring): glgE (RvVAR031_42140).
- Cellobiose => D-Glucose. Cellobiose + H2O <=> 2 D-Glucose (R00306, EC 3.2.1.21). Catalysed by beta-glucosidase: RvVAR031_04660, RvVAR031_36940; beta-glucosidase: bgl (RvVAR031_30990), RvVAR031_38000.
- Cellulose => Cellodextrin. Cellulose + H2O <=> Cellulose + Cellodextrin (R11307, EC 3.2.1.4). Catalysed by endoglucanase: egl (RvVAR031_32200).
- Cellodextrin => Cellobiose + D-Glucose. Cellodextrin + (n-2) H2O <=> (n-2) D-Glucose + Cellobiose (R02887, EC 3.2.1.21). Catalysed by beta-glucosidase: RvVAR031_04660, RvVAR031_36940; beta-glucosidase: bgl, RvVAR031_38000.
- Cellodextrin <=> Cellobiose (R11308, EC 3.2.1.4). Catalysed by endoglucanase: egl.
- Starch => D-Glucose. Starch + H2O <=> D-Glucose + Starch (R01790, EC 3.2.1.3). Catalysed by glucoamylase: cga (RvVAR031_pl02260).
- Starch <=> Dextrin + Maltose (R02112, EC 3.2.1.1). Catalysed by maltose alpha-D-glucosyltransferase / alpha-amylase: RvVAR031_42130.
- Maltose => D-Glucose. Maltose + H2O <=> 2 D-Glucose (R00028, EC 3.2.1.20). Catalysed by alpha-glucosidase: aglA_1 (RvVAR031_09480), aglA_2 (RvVAR031_26560).
- Maltose <=> alpha,alpha-Trehalose (R01557, EC 5.4.99.16). Catalysed by maltose alpha-D-glucosyltransferase / alpha-amylase: RvVAR031_42130.
- Maltose => D-Glucose + Amylose. Amylose + n D-Glucose <=> n Maltose (R05196, EC 2.4.1.25). Catalysed by 4-alpha-glucanotransferase: RvVAR031_42150.
- Dextrin => D-Glucose. Dextrin + H2O <=> D-Glucose + Dextrin (R01791, EC 3.2.1.3). Catalysed by glucoamylase: cga.
- Maltodextrin => Maltose. Maltodextrin + H2O <=> Maltose (R11262, EC 3.2.1.1). Catalysed by maltose alpha-D-glucosyltransferase / alpha-amylase: RvVAR031_42130.
- Sucrose => D-Glucose + D-Fructose. Sucrose + H2O <=> D-Fructose + D-Glucose (R00801, EC 3.2.1.20). Catalysed by alpha-glucosidase: aglA_1, aglA_2.
- D-Fructose => D-Fructose 6-phosphate. ATP + D-Fructose <=> ADP + D-Fructose 6-phosphate (R00760, EC 2.7.1.4). Catalysed by fructokinase: scrK (RvVAR031_07930).
- UDP-glucose => Cellulose. UDP-glucose + Cellulose <=> UDP + Cellulose (R02889, EC 2.4.1.12). Catalysed by cellulose synthase (UDP-forming): celA (RvVAR031_41870).
- beta-D-Glucoside => D-Glucose. beta-D-Glucoside + H2O <=> D-Glucose + ROH (R03527, EC 3.2.1.21). Catalysed by beta-glucosidase: RvVAR031_04660, RvVAR031_36940; beta-glucosidase: bgl, RvVAR031_38000.

This pathway is Starch and sucrose metabolism - Agrobacterium vitis VAR03-1.
KEGG pathway avf00500
Class: Metabolism > Carbohydrate metabolism

## Modules complete in this genome
- Trehalose biosynthesis, D-glucose-1P => trehalose (M00565)
- Glycogen degradation, glycogen => glucose-6P (M00855)
- Glycogen biosynthesis, glucose-1P => glycogen/starch (M00854)
